One subsystem of SRR9205709.asm1 (Gibbons-Lab/2021_microbiome_course_data), a genome-scale metabolic model of an organism or community that the file does not name: 118 reactions and 58 genes.
The model file names no subsystems; reactions are grouped by the subsystem or pathway that their identifiers have in BiGG, VMH, KEGG or MetaCyc, so a group may be only a fragment of its pathway.

1. 3'-nucleotidase (CMP) (periplasm), EC 3.1.3.6
   3 CMP + H2O → Cytidine + Phosphate  (periplasm)
   Genes: k141_57_141
   Rhea 27894, 27895; KEGG R02370; MetaNetX MNXR94934

2. 3'-nucleotidase (AMP) (periplasm), EC 3.1.3.6
   3 AMP + H2O → Adenosine + Phosphate  (periplasm)
   Genes: k141_57_141
   Rhea 27898, 27899; KEGG R01562; MetaNetX MNXR94935

3. Adenylate kinase, EC 2.7.4.3
   AMP + ATP ⇌ 2 ADP  (cytosol)
   Genes: k141_79_58
   Rhea 12973, 12974; KEGG R00127; MetaNetX MNXR95450

4. Adentylate kinase (GTP), EC 2.7.4.10, 2.7.4.4
   AMP + GTP ⇌ ADP + GDP  (cytosol)
   Genes: k141_79_58
   Rhea 29863, 29864; MetaNetX MNXR95452

5. Adenylate cyclase, EC 4.6.1.1
   ATP → CAMP + Diphosphate  (cytosol)
   Rhea 15389, 15390; KEGG R00089; MetaNetX MNXR95444

6. 3',5'-cyclic-nucleotide phosphodiesterase, EC 3.1.4.17, 3.1.4.53
   CAMP + H2O → AMP + H+  (cytosol)
   Genes: k141_85_5
   Rhea 25277, 25278; KEGG R00191; MetaNetX MNXR95886

7. ADPribose diphosphatase, EC 3.6.1.13
   ADPribose + H2O → AMP + 2 H+ + Alpha-D-Ribose 5-phosphate  (cytosol)
   Genes: k141_4_343
   MetaNetX MNXR95480

8. AMP nucleosidase, EC 3.2.2.4
   AMP + H2O → Adenine + Alpha-D-Ribose 5-phosphate  (cytosol)
   Genes: k141_103_11
   MetaNetX MNXR95827

9. Adenine phosphoribosyltransferase, EC 2.4.2.7, 2.4.2.8
   Adenine + 5-Phospho-alpha-D-ribose 1-diphosphate → AMP + Diphosphate  (cytosol)
   Genes: k141_29_87 or k141_62_238 or k141_79_59 or k141_90_3
   Rhea 16609, 16610; KEGG R00190; MetaNetX MNXR95482

10. Purine-nucleoside phosphorylase (Adenosine), EC 2.4.2.1
   Adenosine + Phosphate ⇌ Adenine + Alpha-D-Ribose 1-phosphate  (cytosol)
   Genes: k141_40_14 or k141_81_74
   Rhea 27642, 27643; KEGG R01561; MetaNetX MNXR103343

11. Purine-nucleoside phosphorylase (Deoxyadenosine), EC 2.4.2.1
   Deoxyadenosine + Phosphate ⇌ 2-Deoxy-D-ribose 1-phosphate + Adenine  (cytosol)
   Genes: k141_40_14 or k141_81_74
   Rhea 27742, 27743; KEGG R02557; MetaNetX MNXR103344

12. Deoxyuridine phosphorylase, EC 2.4.2.1, 2.4.2.2, 2.4.2.3, 2.4.2.4
   Deoxyuridine + Phosphate ⇌ 2-Deoxy-D-ribose 1-phosphate + Uracil  (cytosol)
   Genes: k141_40_14 or k141_81_74
   Rhea 22824, 22825; KEGG R02484; MetaNetX MNXR97818

13. Purine-nucleoside phosphorylase (Deoxyguanosine), EC 2.4.2.1, 2.4.2.4
   Deoxyguanosine + Phosphate ⇌ 2-Deoxy-D-ribose 1-phosphate + Guanine  (cytosol)
   Genes: k141_40_14 or k141_81_74
   Rhea 27738, 27739; KEGG R01969; MetaNetX MNXR103346

14. Purine-nucleoside phosphorylase (Deoxyinosine), EC 2.4.2.1, 2.4.2.4
   Deoxyinosine + Phosphate ⇌ 2-Deoxy-D-ribose 1-phosphate + Hypoxanthine  (cytosol)
   Genes: k141_40_14 or k141_81_74
   Rhea 27750, 27751; KEGG R02748; MetaNetX MNXR103348

15. Thymidine phosphorylase, EC 2.4.2.2, 2.4.2.4
   Phosphate + Thymidine ⇌ 2-Deoxy-D-ribose 1-phosphate + Thymine  (cytosol)
   Genes: k141_81_74
   Rhea 16037, 16038; KEGG R01570; MetaNetX MNXR104887

16. Hypoxanthine phosphoribosyltransferase (Hypoxanthine), EC 2.4.2.8
   Hypoxanthine + 5-Phospho-alpha-D-ribose 1-diphosphate → IMP + Diphosphate  (cytosol)
   Genes: k141_79_59
   Rhea 17973, 17974; KEGG R01132; MetaNetX MNXR100752

17. 5'-nucleotidase (IMP), EC 3.1.3.5, 3.1.3.99
   H2O + IMP → Inosine + Phosphate  (cytosol)
   Genes: k141_57_141
   Rhea 27718, 27719; KEGG R01126; MetaNetX MNXR102030

18. Purine-nucleoside phosphorylase (Inosine), EC 2.4.2.1, 2.4.2.15
   Inosine + Phosphate ⇌ Hypoxanthine + Alpha-D-Ribose 1-phosphate  (cytosol)
   Genes: k141_40_14 or k141_81_74
   Rhea 27646, 27647; KEGG R01863; MetaNetX MNXR103347

19. Purine-nucleoside phosphorylase (Guanosine), EC 2.4.2.1, 2.4.2.15
   Guanosine + Phosphate ⇌ Guanine + Alpha-D-Ribose 1-phosphate  (cytosol)
   Genes: k141_40_14 or k141_81_74
   Rhea 13233, 13234; KEGG R02147; MetaNetX MNXR103345

20. Guanine deaminase, EC 3.5.4.3
   Guanine + H2O + H+ → Ammonium + Xanthine  (cytosol)
   Genes: k141_23_38
   Rhea 14665, 14666; KEGG R01676; MetaNetX MNXR100464

21. Purine-nucleoside phosphorylase (Xanthosine), EC 2.4.2.-, 2.4.2.1
   Phosphate + Xanthosine ⇌ Alpha-D-Ribose 1-phosphate + Xanthine  (cytosol)
   Genes: k141_81_74
   Rhea 27638, 27639; KEGG R02297; MetaNetX MNXR103349

22. Xanthine phosphoribosyltransferase, EC 2.4.2.22, 2.4.2.8
   5-Phospho-alpha-D-ribose 1-diphosphate + Xanthine → Diphosphate + Xanthosine 5'-phosphate  (cytosol)
   Genes: k141_29_87 or k141_79_59
   Rhea 10800, 10801; KEGG R02142; MetaNetX MNXR105243

23. 5'-nucleotidase (XMP), EC 3.1.3.5
   H2O + Xanthosine 5'-phosphate → Phosphate + Xanthosine  (cytosol)
   Genes: k141_4_33 or k141_57_141
   Rhea 28530, 28531; KEGG R02719; MetaNetX MNXR102029

24. Guanine phosphoribosyltransferase, EC 2.4.2.22, 2.4.2.7, 2.4.2.8
   Guanine + 5-Phospho-alpha-D-ribose 1-diphosphate → GMP + Diphosphate  (cytosol)
   Genes: k141_62_238 or k141_79_59 or k141_90_3
   Rhea 25424, 25425; KEGG R01229; MetaNetX MNXR100409

25. Guanylate kinase (GMP:ATP), EC 2.7.4.8
   ATP + GMP ⇌ ADP + GDP  (cytosol)
   Genes: k141_32_12
   Rhea 20780, 20781; KEGG R00332; MetaNetX MNXR100144

26. 5'-nucleotidase (GMP), EC 3.1.3.5
   GMP + H2O → Guanosine + Phosphate  (cytosol)
   Genes: k141_4_33 or k141_57_141
   Rhea 27714, 27715; KEGG R01227; MetaNetX MNXR100381

27. Dihydrouracil dehydrogenase (NAD), EC 1.3.1.1
   5,6-dihydrouracil + NAD+ ⇌ H+ + NADH + Uracil  (cytosol)
   Genes: k141_20_61
   Rhea 20189, 20190; KEGG R00977; MetaNetX MNXR97816

28. Uracil phosphoribosyltransferase, EC 2.4.2.9
   5-Phospho-alpha-D-ribose 1-diphosphate + Uracil → Diphosphate + UMP  (cytosol)
   Genes: k141_4_412
   Rhea 13017, 13018; KEGG R00966; MetaNetX MNXR105142

29. 5'-nucleotidase (UMP), EC 3.1.3.5
   H2O + UMP → Phosphate + Uridine  (cytosol)
   Genes: k141_4_33 or k141_57_141
   Rhea 29359, 29360; KEGG R00963; MetaNetX MNXR102032

30. Uridine kinase  ATPUridine, EC 2.7.1.213, 2.7.1.48
   ATP + Uridine → ADP + H+ + UMP  (cytosol)
   Genes: k141_114_83 or k141_4_62
   Rhea 16825, 16826; KEGG R00964; MetaNetX MNXR105162

31. UMP kinase, EC 2.7.4.14, 2.7.4.22, 2.7.4.4
   ATP + UMP ⇌ ADP + UDP  (cytosol)
   Genes: k141_20_59 or k141_32_126 or k141_98_97 or (k141_32_126 and k141_98_97)
   Rhea 24400, 24401; KEGG R00158; MetaNetX MNXR105118

32. Uridine kinase (GTP:Uridine), EC 2.7.1.48
   GTP + Uridine → GDP + H+ + UMP  (cytosol)
   Genes: k141_114_83 or k141_4_62
   Rhea 27650, 27651; KEGG R00968; MetaNetX MNXR105163

33. Ap4A synthetase, EC 2.7.7
   2 ATP + H+ → P1,P4-Bis(5'-adenosyl) tetraphosphate + Diphosphate  (cytosol)
   Genes: k141_38_206 or k141_98_284
   Rhea 34935, 34936; MetaNetX MNXR95858

34. Ap4A hydrolase, EC 3.6.1.41
   P1,P4-Bis(5'-adenosyl) tetraphosphate + H2O → 2 ADP + 2 H+  (cytosol)
   Rhea 24252, 24253; KEGG R00125; MetaNetX MNXR95856

35. ATP amine hydrolysis (spontaneous), EC 3.5.4.17, 3.5.4.18
   ATP + H2O + H+ → ITP + Ammonium  (cytosol)
   Genes: none (spontaneous)
   Rhea 13037, 13038; KEGG R00088; MetaNetX MNXR96130

36. Adentylate kinase (ITP)
   AMP + ITP ⇌ ADP + IDP  (cytosol)
   Genes: k141_79_58
   Rhea 29867, 29868; MetaNetX MNXR95453

37. Nucleoside-triphosphatase (ITP), EC 3.6.1.5
   H2O + ITP → H+ + IDP + Phosphate  (cytosol)
   Genes: k141_98_87
   Rhea 28330, 28331; KEGG R00719; MetaNetX MNXR100892

38. Nucleoside triphosphate pyrophosphorylase (itp), EC 3.6.1.-, 3.6.1.8, 3.6.1.9
   H2O + ITP → H+ + IMP + Diphosphate  (cytosol)
   Genes: k141_79_102 or k141_90_149
   Rhea 29399, 29400; KEGG R00720; MetaNetX MNXR102056

39. Cytosine deaminase, EC 3.5.4.1
   Cytosine + H2O + H+ → Ammonium + Uracil  (cytosol)
   Genes: k141_98_105
   Rhea 20605, 20606; KEGG R00974; MetaNetX MNXR96927

40. Cytidylate kinase (CMP), EC 2.7.4.14, 2.7.4.25
   ATP + CMP ⇌ ADP + CDP  (cytosol)
   Genes: k141_20_59 or k141_32_126
   Rhea 11600, 11601; KEGG R00512; MetaNetX MNXR97047

41. Nucleoside-diphosphate kinase (ATP:CDP), EC 2.7.4.6
   ATP + CDP ⇌ ADP + CTP  (cytosol)
   Genes: k141_57_239 or k141_79_58
   Rhea 25237, 25238; KEGG R00570; MetaNetX MNXR101936

42. Nucleoside-triphosphatase (CTP), EC 3.6.1.15, 3.6.1.5
   CTP + H2O → CDP + H+ + Phosphate  (cytosol)
   Genes: k141_98_87
   Rhea 29387, 29388; KEGG R00569; MetaNetX MNXR102045

43. Pyruvate kinase(4), EC 2.7.1.40
   CDP + H+ + Phosphoenolpyruvate → CTP + Pyruvate  (cytosol)
   Genes: k141_4_293
   KEGG R00572; MetaNetX MNXR103373

44. Nucleoside triphosphate pyrophosphorylase (ctp), EC 3.6.1.65, 3.6.1.8, 3.6.1.9
   CTP + H2O → CMP + H+ + Diphosphate  (cytosol)
   Genes: k141_57_171 or k141_79_102
   Rhea 27762, 27763; KEGG R00515; MetaNetX MNXR102053

45. Ribonucleoside triphosphate reductase  CTP, EC 1.17.4.2
   CTP + Reduced thioredoxin → DCTP + H2O + Oxidized thioredoxin  (cytosol)
   Genes: k141_32_28 or k141_98_120
   KEGG R02022; MetaNetX MNXR104076

46. DCTP deaminase, EC 3.5.4.13
   DCTP + H2O + H+ → DUTP + Ammonium  (cytosol)
   Genes: k141_20_45
   Rhea 22680, 22681; KEGG R02325; MetaNetX MNXR97201

47. DUTP diphosphatase, EC 3.6.1.-, 3.6.1.23, 3.6.1.9
   DUTP + H2O → DUMP + H+ + Diphosphate  (cytosol)
   Genes: k141_14_13 or k141_79_102
   Rhea 10248, 10249; KEGG R02100; MetaNetX MNXR97822

48. 5'-nucleotidase (dUMP), EC 3.1.3.5, 3.1.3.89
   DUMP + H2O → Deoxyuridine + Phosphate  (cytosol)
   Genes: k141_4_33 or k141_57_141
   Rhea 29355, 29356; KEGG R02102; MetaNetX MNXR102028

49. Deoxyuridine kinase (ATP:Deoxyuridine), EC 2.7.1.145, 2.7.1.21
   ATP + Deoxyuridine → ADP + DUMP + H+  (cytosol)
   Genes: k141_98_62
   Rhea 28206, 28207; KEGG R02099; MetaNetX MNXR97817

50. Thymidylate synthase, EC 2.1.1.45
   DUMP + 5,10-Methylenetetrahydrofolate → 7,8-Dihydrofolate + DTMP  (cytosol)
   Genes: k141_32_105
   Rhea 12104, 12105; KEGG R02101; MetaNetX MNXR104889

51. DTMP kinase, EC 2.7.4.12, 2.7.4.13, 2.7.4.9
   ATP + DTMP ⇌ ADP + DTDP  (cytosol)
   Rhea 13517, 13518; KEGG R02094; MetaNetX MNXR97804

52. Nucleoside-diphosphate kinase (ATP:dTDP), EC 2.7.4.6
   ATP + DTDP ⇌ ADP + DTTP  (cytosol)
   Genes: k141_57_239 or k141_79_58
   Rhea 27682, 27683; KEGG R02093; MetaNetX MNXR101937

53. Nucleoside triphosphate pyrophosphorylase (dttp), EC 3.6.1.19, 3.6.1.9
   DTTP + H2O → DTMP + H+ + Diphosphate  (cytosol)
   Genes: k141_79_102 or k141_91_55
   Rhea 28534, 28535; KEGG R11323; MetaNetX MNXR97809

54. 5'-nucleotidase (dTMP), EC 3.1.3.35, 3.1.3.5, 3.1.3.89
   DTMP + H2O → Phosphate + Thymidine  (cytosol)
   Genes: k141_4_33 or k141_57_141
   Rhea 11080, 11081; KEGG R01569; MetaNetX MNXR102035

55. Thymidine kinase (ATP:thymidine), EC 2.7.1.145, 2.7.1.21
   ATP + Thymidine → ADP + DTMP + H+  (cytosol)
   Genes: k141_98_62
   Rhea 19129, 19130; KEGG R01567; MetaNetX MNXR104885

56. Uridylate kinase (dUMP), EC 2.7.4.13, 2.7.4.4, 2.7.4.9
   ATP + DUMP ⇌ ADP + DUDP  (cytosol)
   Genes: k141_32_126 or k141_98_97
   Rhea 30655, 30656; KEGG R02098; MetaNetX MNXR105160

57. Nucleoside-diphosphate kinase (ATP:dUDP), EC 2.7.4.6
   ATP + DUDP ⇌ ADP + DUTP  (cytosol)
   Genes: k141_57_239 or k141_79_58
   Rhea 28582, 28583; KEGG R02331; MetaNetX MNXR101938

58. Nucleoside-diphosphate kinase (ATP:dCDP), EC 2.7.4.6
   ATP + DCDP ⇌ ADP + DCTP  (cytosol)
   Genes: k141_57_239 or k141_79_58
   Rhea 27678, 27679; KEGG R02326; MetaNetX MNXR101939

59. Nucleoside triphosphate pyrophosphorylase (dctp), EC 3.6.1.12, 3.6.1.65, 3.6.1.9
   DCTP + H2O → DCMP + H+ + Diphosphate  (cytosol)
   Genes: k141_57_171 or k141_79_102
   Rhea 22636, 22637; KEGG R01668; MetaNetX MNXR97203

60. Cytidylate kinase (dCMP), EC 2.7.4.13, 2.7.4.14, 2.7.4.25
   ATP + DCMP ⇌ ADP + DCDP  (cytosol)
   Genes: k141_32_126
   Rhea 25094, 25095; KEGG R01665; MetaNetX MNXR97053

61. 5'-nucleotidase (dCMP), EC 3.1.3.5, 3.1.3.89
   DCMP + H2O → Deoxycytidine + Phosphate  (cytosol)
   Genes: k141_4_33 or k141_57_141
   Rhea 29363, 29364; KEGG R01664; MetaNetX MNXR102033

62. Deoxycytidine deaminase, EC 3.5.4.5
   Deoxycytidine + H2O + H+ → Deoxyuridine + Ammonium  (cytosol)
   Genes: k141_20_45
   Rhea 13433, 13434; KEGG R02485; MetaNetX MNXR97207

63. Ribonucleoside-triphosphate reductase (CTP) (flavodoxin)
   CTP + Flavodoxin (reduced) - obsolete → DCTP + Flavodoxin (oxidized) - obsolete + H2O  (cytosol)
   Genes: k141_32_28 or (k141_23_33 and k141_32_28) or (k141_32_28 and k141_68_71)
   MetaNetX MNXR104077

64. Ribonucleoside-diphosphate reductase (CDP), EC 1.17.4.1
   CDP + Reduced thioredoxin → DCDP + H2O + Oxidized thioredoxin  (cytosol)
   Genes: k141_114_46 or k141_36_44 or k141_68_10 or k141_98_120 or k141_98_179 or (k141_114_46 and k141_36_44) or (k141_36_44 and k141_98_120)
   KEGG R02024; MetaNetX MNXR104064

65. Diguanylate cyclase
   2 GTP → Cyclic diguanosine monophosphate + 2 Diphosphate  (cytosol)
   Genes: k141_38_92 or k141_62_312 or k141_68_78 or k141_69_44 or k141_83_11
   MetaNetX MNXR97353

66. GTP diphosphohydrolase, EC 3.6.1.5
   GTP + 2 H2O → GMP + 2 H+ + 2 Phosphate  (cytosol)
   Genes: k141_57_146
   MetaNetX MNXR100458

67. GTP amine hydrolysis (spontaneous)
   GTP + H2O + H+ → Ammonium + XTP  (cytosol)
   Genes: none (spontaneous)
   MetaNetX MNXR100459

68. Nucleoside triphosphate pyrophosphorylase (xtp), EC 3.6.1.-, 3.6.1.66
   H2O + XTP → H+ + Diphosphate + Xanthosine 5'-phosphate  (cytosol)
   Genes: k141_79_102 or k141_90_149
   Rhea 28610, 28611; KEGG R02720; MetaNetX MNXR102051

69. Guanylate cyclase, EC 4.6.1.1, 4.6.1.2
   GTP → 3',5'-Cyclic GMP + Diphosphate  (cytosol)
   Genes: k141_68_78
   Rhea 13665, 13666; KEGG R00434; MetaNetX MNXR100463

70. 3',5'-cyclic-nucleotide phosphodiesterase, EC 3.1.4.17, 3.1.4.35
   3',5'-Cyclic GMP + H2O → GMP + H+  (cytosol)
   Genes: k141_85_5
   Rhea 16957, 16958; KEGG R01234; MetaNetX MNXR100078

71. Linear diguanylate phosphodiesterase
   5-Phosphoguanylyl(3->5)guanosine + H2O → 2 GMP + H+  (cytosol)
   MetaNetX MNXR101036

72. Nucleoside-diphosphate kinase (ATP:GDP), EC 2.7.4.6
   ATP + GDP ⇌ ADP + GTP  (cytosol)
   Genes: k141_57_239 or k141_79_58
   Rhea 27686, 27687; KEGG R00330; MetaNetX MNXR96119

73. Nucleoside-diphosphate kinase (ATP:UDP), EC 2.7.4.6
   ATP + UDP ⇌ ADP + UTP  (cytosol)
   Genes: k141_57_239 or k141_79_58
   Rhea 25098, 25099; KEGG R00156; MetaNetX MNXR101935

74. Nucleoside triphosphate pyrophosphorylase (utp), EC 3.6.1.8, 3.6.1.9
   H2O + UTP → H+ + Diphosphate + UMP  (cytosol)
   Genes: k141_79_102 or k141_91_55
   Rhea 29395, 29396; KEGG R00662; MetaNetX MNXR102055

75. Ribonucleoside triphosphate reductase  UTP, EC 1.17.4.2
   Reduced thioredoxin + UTP → DUTP + H2O + Oxidized thioredoxin  (cytosol)
   Genes: k141_32_28 or k141_98_120
   KEGG R02023; MetaNetX MNXR104079

76. Ribonucleoside-triphosphate reductase (UTP) (flavodoxin)
   Flavodoxin (reduced) - obsolete + UTP → DUTP + Flavodoxin (oxidized) - obsolete + H2O  (cytosol)
   Genes: k141_32_28 or (k141_23_33 and k141_32_28) or (k141_32_28 and k141_68_71)
   MetaNetX MNXR104080

77. Nicotinate-nucleotide adenylyltransferase, EC 2.7.7.1, 2.7.7.18
   ATP + H+ + Nicotinate D-ribonucleotide ⇌ Deamino-NAD+ + Diphosphate  (cytosol)
   Genes: k141_32_11
   Rhea 22860, 22861; KEGG R03005; MetaNetX MNXR101978

78. 5'-nucleotidase (XMP), EC 3.1.3.5
   H2O + Xanthosine 5'-phosphate → Phosphate + Xanthosine  (periplasm)
   Genes: k141_4_33
   Rhea 28530, 28531; KEGG R02719; MetaNetX MNXR102029

79. 5'-nucleotidase (dIMP) (periplasm)
   DIMP C10H12N4O7P + H2O → Deoxyinosine + Phosphate  (periplasm)
   Genes: k141_4_33
   Rhea 29383, 29384; MetaNetX MNXR102031

80. 5'-nucleotidase (dUMP), EC 3.1.3.5, 3.1.3.89
   DUMP + H2O → Deoxyuridine + Phosphate  (periplasm)
   Genes: k141_4_33
   Rhea 29355, 29356; KEGG R02102; MetaNetX MNXR102028

81. 5'-nucleotidase (UMP), EC 3.1.3.5
   H2O + UMP → Phosphate + Uridine  (periplasm)
   Genes: k141_4_33
   Rhea 29359, 29360; KEGG R00963; MetaNetX MNXR102032

82. 5'-nucleotidase (dCMP), EC 3.1.3.5, 3.1.3.89
   DCMP + H2O → Deoxycytidine + Phosphate  (periplasm)
   Genes: k141_4_33
   Rhea 29363, 29364; KEGG R01664; MetaNetX MNXR102033

83. 5'-nucleotidase (CMP), EC 3.1.3.5, 3.1.3.91
   CMP + H2O → Cytidine + Phosphate  (cytosol)
   Genes: k141_4_33 or k141_57_141
   Rhea 29367, 29368; KEGG R00511; MetaNetX MNXR102034

84. ATP:cytidine 5'-phosphotransferase, EC 2.7.1.213, 2.7.1.48
   ATP + Cytidine → ADP + CMP + H+  (cytosol)
   Genes: k141_114_83 or k141_4_62
   Rhea 24674, 24675; KEGG R00513; MetaNetX MNXR97041

85. Cytidine kinase (GTP), EC 2.7.1.213, 2.7.1.48
   Cytidine + GTP → CMP + GDP + H+  (cytosol)
   Genes: k141_114_83 or k141_4_62
   Rhea 28162, 28163; KEGG R00517; MetaNetX MNXR97042

86. 5'-nucleotidase (dTMP), EC 3.1.3.35, 3.1.3.5, 3.1.3.89
   DTMP + H2O → Phosphate + Thymidine  (periplasm)
   Genes: k141_4_33
   Rhea 11080, 11081; KEGG R01569; MetaNetX MNXR102035

87. 5'-nucleotidase (dAMP), EC 3.1.3.5, 3.1.3.89
   DAMP + H2O → Deoxyadenosine + Phosphate  (periplasm)
   Genes: k141_4_33
   Rhea 29371, 29372; KEGG R02088; MetaNetX MNXR102036

88. 5'-nucleotidase (AMP), EC 3.1.3.5
   AMP + H2O → Adenosine + Phosphate  (cytosol)
   Genes: k141_4_33 or k141_57_141
   Rhea 29375, 29376; KEGG R00183; MetaNetX MNXR102037

89. Adenosine deaminase, EC 3.5.4.4
   Adenosine + H2O + H+ → Inosine + Ammonium  (cytosol)
   Genes: k141_98_105
   Rhea 24408, 24409; KEGG R01560; MetaNetX MNXR95432

90. Adenosine kinase, EC 2.7.1.20, 2.7.1.74
   Adenosine + ATP → ADP + AMP + H+  (cytosol)
   Genes: k141_4_402 or k141_79_58
   Rhea 20824, 20825; KEGG R00185; MetaNetX MNXR95456

91. 5'-nucleotidase (dGMP), EC 3.1.3.5, 3.1.3.89
   DGMP + H2O → Deoxyguanosine + Phosphate  (periplasm)
   Genes: k141_4_33
   Rhea 29379, 29380; KEGG R01968; MetaNetX MNXR102038

92. Nucleoside-triphosphatase (GTP), EC 3.6.1.15, 3.6.1.5, 3.6.5.1, 3.6.5.2, 3.6.5.3, 3.6.5.4, 3.6.5.5, 3.6.5.6
   GTP + H2O → GDP + H+ + Phosphate  (cytosol)
   Genes: k141_14_66 or k141_18_31 or k141_57_126 or k141_98_80 or k141_98_87 or (k141_18_19 and k141_18_31 and k141_90_149 and k141_98_157)
   Rhea 19669, 19670; KEGG R00335; MetaNetX MNXR102043

93. Nucleoside triphosphate pyrophosphorylase (gtp), EC 3.6.1.-, 3.6.1.8, 3.6.1.9
   GTP + H2O → GMP + H+ + Diphosphate  (cytosol)
   Genes: k141_4_343 or k141_79_102
   Rhea 29391, 29392; KEGG R00426; MetaNetX MNXR102052

94. Nucleoside triphosphate pyrophosphorylase (atp), EC 3.6.1.8, 3.6.1.9
   ATP + H2O → AMP + H+ + Diphosphate  (cytosol)
   Genes: k141_79_102
   Rhea 14245, 14246; KEGG R00087; MetaNetX MNXR102054

95. Nucleoside triphosphate tripolyhydrolase
   GTP + H2O → Guanosine + Inorganic triphosphate  (cytosol)
   Genes: k141_14_14
   Rhea 30559, 30560; MetaNetX MNXR102058

96. Pyruvate kinase(2), EC 2.7.1.40
   H+ + Phosphoenolpyruvate + UDP → Pyruvate + UTP  (cytosol)
   Genes: k141_4_293
   KEGG R00659; MetaNetX MNXR103372

97. Pyruvate kinase(3), EC 2.7.1.40
   GDP + H+ + Phosphoenolpyruvate → GTP + Pyruvate  (cytosol)
   Genes: k141_4_293
   Rhea 30295, 30296; KEGG R00430; MetaNetX MNXR100460

98. Ribonucleoside-diphosphate reductase (ADP), EC 1.17.4.1
   ADP + Reduced thioredoxin → DADP + H2O + Oxidized thioredoxin  (cytosol)
   Genes: k141_114_46 or k141_36_44 or k141_68_10 or k141_98_120 or k141_98_179 or (k141_114_46 and k141_36_44) or (k141_36_44 and k141_98_120)
   KEGG R02017; MetaNetX MNXR104060

99. Deoxyadenylate kinase, EC 2.7.4.11, 2.7.4.13, 2.7.4.3
   ATP + DAMP ⇌ ADP + DADP  (cytosol)
   Genes: k141_79_58
   Rhea 23100, 23101; KEGG R01547; MetaNetX MNXR96117

100. Nucleoside-diphosphate kinase (ATP:dADP), EC 2.7.4.6
   ATP + DADP ⇌ ADP + DATP  (cytosol)
   Genes: k141_57_239 or k141_79_58
   Rhea 27674, 27675; KEGG R01137; MetaNetX MNXR101940

101. DATP amine hydrolysis (spontaneous)
   DATP + H2O + H+ → DITP(4-) + Ammonium  (cytosol)
   Genes: none (spontaneous)
   MetaNetX MNXR97174

102. Nucleoside-triphosphatase (dITP)
   DITP(4-) + H2O → DIDP; 2'-deoxyinosine-5'-diphosphate(3-) + H+ + Phosphate  (cytosol)
   Genes: k141_90_149
   Rhea 30859, 30860; MetaNetX MNXR102040

103. Nucleoside triphosphate pyrophosphorylase (ditp), EC 3.6.1.-, 3.6.1.66
   DITP(4-) + H2O → DIMP C10H12N4O7P + H+ + Diphosphate  (cytosol)
   Genes: k141_79_102 or k141_90_149
   Rhea 28342, 28343; KEGG R03531; MetaNetX MNXR102050

104. 5'-nucleotidase (dIMP)
   DIMP C10H12N4O7P + H2O → Deoxyinosine + Phosphate  (cytosol)
   Genes: k141_57_141
   Rhea 29383, 29384; MetaNetX MNXR102031

105. Nucleoside triphosphate pyrophosphorylase (datp), EC 3.6.1.19, 3.6.1.9
   DATP + H2O → DAMP + H+ + Diphosphate  (cytosol)
   Genes: k141_79_102
   Rhea 28334, 28335; MetaNetX MNXR97173

106. 5'-nucleotidase (dAMP), EC 3.1.3.5, 3.1.3.89
   DAMP + H2O → Deoxyadenosine + Phosphate  (cytosol)
   Genes: k141_4_33 or k141_57_141
   Rhea 29371, 29372; KEGG R02088; MetaNetX MNXR102036

107. Deoxyadenosine deaminase, EC 3.5.4.4
   Deoxyadenosine + H2O + H+ → Deoxyinosine + Ammonium  (cytosol)
   Genes: k141_98_105
   Rhea 28190, 28191; KEGG R02556; MetaNetX MNXR97076

108. Ribonucleoside-diphosphate reductase (GDP), EC 1.17.4.1
   GDP + Reduced thioredoxin → DGDP + H2O + Oxidized thioredoxin  (cytosol)
   Genes: k141_114_46 or k141_36_44 or k141_68_10 or k141_98_120 or k141_98_179 or (k141_114_46 and k141_36_44) or (k141_36_44 and k141_98_120)
   KEGG R02019; MetaNetX MNXR104062

109. Deoxyguanylate kinase (dGMP:ATP), EC 2.7.4.12, 2.7.4.13, 2.7.4.8
   ATP + DGMP ⇌ ADP + DGDP  (cytosol)
   Genes: k141_32_12
   Rhea 12697, 12698; KEGG R02090; MetaNetX MNXR97320

110. Nucleoside-diphosphate kinase (ATP:dGDP), EC 2.7.4.6
   ATP + DGDP ⇌ ADP + DGTP  (cytosol)
   Genes: k141_57_239 or k141_79_58
   Rhea 27690, 27691; KEGG R01857; MetaNetX MNXR96118

111. Nucleoside triphosphate pyrophosphorylase (dgtp), EC 3.6.1.-, 3.6.1.19, 3.6.1.9
   DGTP + H2O → DGMP + H+ + Diphosphate  (cytosol)
   Genes: k141_4_343 or k141_79_102
   Rhea 28362, 28363; KEGG R01855; MetaNetX MNXR102049

112. 5'-nucleotidase (dGMP), EC 3.1.3.5, 3.1.3.89
   DGMP + H2O → Deoxyguanosine + Phosphate  (cytosol)
   Genes: k141_4_33 or k141_57_141
   Rhea 29379, 29380; KEGG R01968; MetaNetX MNXR102038

113. Nucleoside triphosphate tripolyhydrolase, EC 3.1.5.1
   DGTP + H2O → Deoxyguanosine + Inorganic triphosphate  (cytosol)
   Genes: k141_14_14
   Rhea 15193, 15194; KEGG R01856; MetaNetX MNXR102057

114. Ribonucleoside-diphosphate reductase (UDP), EC 1.17.4.1
   Reduced thioredoxin + UDP → DUDP + H2O + Oxidized thioredoxin  (cytosol)
   Genes: k141_114_46 or k141_36_44 or k141_68_10 or k141_98_120 or k141_98_179 or (k141_114_46 and k141_36_44) or (k141_36_44 and k141_98_120)
   KEGG R02018; MetaNetX MNXR104066

115. Ribonucleoside triphosphate reductase  ATP, EC 1.17.4.2
   ATP + Reduced thioredoxin → DATP + H2O + Oxidized thioredoxin  (cytosol)
   Genes: k141_32_28 or k141_98_120
   KEGG R02014; MetaNetX MNXR104070

116. Ribonucleoside-triphosphate reductase (ATP) (flavodoxin)
   ATP + Flavodoxin (reduced) - obsolete → DATP + Flavodoxin (oxidized) - obsolete + H2O  (cytosol)
   Genes: k141_32_28 or (k141_23_33 and k141_32_28) or (k141_32_28 and k141_68_71)
   MetaNetX MNXR104071

117. Ribonucleoside triphosphate reductase  GTP, EC 1.17.4.2
   GTP + Reduced thioredoxin → DGTP + H2O + Oxidized thioredoxin  (cytosol)
   Genes: k141_32_28 or k141_98_120
   KEGG R02020; MetaNetX MNXR104073

118. Ribonucleoside-triphosphate reductase (GTP) (flavodoxin)
   Flavodoxin (reduced) - obsolete + GTP → DGTP + Flavodoxin (oxidized) - obsolete + H2O  (cytosol)
   Genes: k141_32_28 or (k141_23_33 and k141_32_28) or (k141_32_28 and k141_68_71)
   MetaNetX MNXR104074

Subsystem: Nucleotide Salvage Pathway